One subsystem of Model Exported from COBRA Toolbox (emilpaulitz/PCM), a genome-scale metabolic model of an organism or community that the file does not name: 69 reactions and 12 genes.

1. geranylgeranyl-diphosphate:geranylgeranyl-diphosphate geranylgeranyltransferase (prephytoene-diphosphate-forming); 2.5.2.32, EC 2.5.1.32, 2.5.1.148
   2 Geranylgeranyl_diphosphate + 208.583 prot_G01321 => Diphosphate, Pyrophosphate + Prephytoene diphosphate  (chloroplast)
   Genes: ATShahdara_5G24910

2. geranylgeranyl-diphosphate:geranylgeranyl-diphosphate geranylgeranyltransferase (prephytoene-diphosphate-forming); 2.5.2.32 (reversible), EC 2.5.1.32, 2.5.1.148
   Diphosphate, Pyrophosphate + Prephytoene diphosphate + 208.583 prot_G01321 => 2 Geranylgeranyl_diphosphate  (chloroplast)
   Genes: ATShahdara_5G24910

3. prephytoene diphosphate:geranylgeranyl-diphosphate geranylgeranyltransferase; 2.5.2.32 (reversible), EC 2.5.1.32
   Diphosphate, Pyrophosphate + 15-cis-Phytoene + 248.688 prot_P37271 => Prephytoene diphosphate  (chloroplast)
   Genes: At5g17230

4. prephytoene diphosphate:geranylgeranyl-diphosphate geranylgeranyltransferase; 2.5.2.32, EC 2.5.1.32
   Prephytoene diphosphate + 248.688 prot_P37271 => Diphosphate, Pyrophosphate + 15-cis-Phytoene  (chloroplast)
   Genes: At5g17230

5. 15-cis-phytoene:plastoquinone oxidoreductase, EC 1.3.5.5
   15-cis-Phytoene + 2 Plastoquinone-9 + 0.330582 prot_G01165 => 2 Plastoquinol-9 + 9,15,9'-tricis-zeta-Carotene  (chloroplast)
   Genes: ATShahdara_4G21140

6. 9,15,9'-tricis-zeta-carotene cis-trans-isomerase, EC 5.2.1.12
   9,15,9'-tricis-zeta-Carotene + 1.42176 prot_Q9SAC0 => 9,9'-dicis-zeta-Carotene  (chloroplast)
   Genes: At1g10830

7. 9,15,9'-tricis-zeta-carotene cis-trans-isomerase (reversible), EC 5.2.1.12
   9,9'-dicis-zeta-Carotene + 1.42176 prot_Q9SAC0 => 9,15,9'-tricis-zeta-Carotene  (chloroplast)
   Genes: At1g10830

8. 15-cis-phytoene:plastoquinone oxidoreductase, EC 1.3.5.5
   15-cis-Phytoene + Plastoquinone-9 + 0.330582 prot_G01165 => Plastoquinol-9 + 15,9'-dicis-Phytofluene  (chloroplast)
   Genes: ATShahdara_4G21140

9. 15,9'-dicis-phytofluene:plastoquinone oxidoreductase, EC 1.3.5.5
   Plastoquinone-9 + 15,9'-dicis-Phytofluene + 0.264917 prot_G01165 => Plastoquinol-9 + 9,15,9'-tricis-zeta-Carotene  (chloroplast)
   Genes: ATShahdara_4G21140

10. prephytoene diphosphate:geranylgeranyl-diphosphate geranylgeranyltransferase; 2.5.2.32, EC 2.5.1.32
   Prephytoene diphosphate + 208.583 prot_G01321 => Diphosphate, Pyrophosphate + all-trans-Phytoene  (chloroplast)
   Genes: ATShahdara_5G24910

11. 15-cis-phytoene:plastoquinone oxidoreductase, EC 1.3.5.5
   all-trans-Phytoene + Nicotinamide adenine dinucleotide + 0.330582 prot_G01165 => Nicotinamide adenine dinucleotide - reduced + H+, proton + all-trans-Phytofluene  (chloroplast)
   Genes: ATShahdara_4G21140

12. zeta-Carotene, hydrogen-donor:oxygen oxidoreductase, EC 1.3.5.6, 1.3.99.30
   Nicotinamide adenine dinucleotide - reduced + O2, oxygen + H+, proton + all-trans-zeta-Carotene + 0.447731 prot_standard => 2 H2O, water + all-trans-Neurosporene + Nicotinamide adenine dinucleotide  (chloroplast)

13. (reversible)
   2 H2O, water + 2 delta-Carotene + 0.447731 prot_standard => O2, oxygen + 2 alpha-Zeacarotene  (chloroplast)
   Note: GPR unknown but connects the carotenoid metabolism

14. Neurosporene, hydrogen-donor:oxygen oxidoreductase, EC 1.3.5.6, 1.3.99.30
   Nicotinamide adenine dinucleotide - reduced + O2, oxygen + H+, proton + all-trans-Neurosporene + 0.447731 prot_standard => 2 H2O, water + Lycopene + Nicotinamide adenine dinucleotide  (chloroplast)

15. alpha-carotene,reduced ferredoxin [iron-sulfur] cluster:oxygen 3-oxidoreductase (reversible), EC 1.14.15.24
   H2O, water + 2 Oxidized ferredoxin + Zeinoxanthin + 16.011 prot_G01021 => O2, oxygen + 2 H+, proton + 2 Reduced ferredoxin + alpha-Carotene  (chloroplast)
   Genes: ATShahdara_4G32620

16. zeaxanthin,NADH:oxygen oxidoreductase, EC 1.14.15.21
   O2, oxygen + 2 H+, proton + 2 Reduced ferredoxin + Zeaxanthin + 1.8113 prot_G01364 => H2O, water + 2 Oxidized ferredoxin + Antheraxanthin  (chloroplast)
   Genes: ATShahdara_5G65580

17. alpha-carotene,reduced ferredoxin [iron-sulfur] cluster:oxygen 3-oxidoreductase (reversible), EC 1.14.15.24
   H2O, water + 2 Oxidized ferredoxin + Zeinoxanthin + 0.53664 prot_G01237 => O2, oxygen + 2 H+, proton + 2 Reduced ferredoxin + alpha-Carotene  (chloroplast)
   Genes: ATShahdara_5G51410

18. zeaxanthin,NADH:oxygen oxidoreductase, EC 1.14.15.21
   O2, oxygen + 2 H+, proton + 2 Reduced ferredoxin + Antheraxanthin + 1.53414 prot_G01364 => H2O, water + 2 Oxidized ferredoxin + Violaxanthin  (chloroplast)
   Genes: ATShahdara_5G65580

19. zeinoxanthin,[reduced NADPH---hemoprotein reductase]:oxygen oxidoreductase (3-hydroxylating) (reversible), EC 1.14.14.158
   H2O, water + [Oxidized NADPH---hemoprotein reductase] + Lutein + 7.20421 prot_G00800 => O2, oxygen + H+, proton + [Reduced NADPH---hemoprotein reductase] + Zeinoxanthin  (chloroplast)
   Genes: ATShahdara_3G48870

20. rxn04770
   O2, oxygen + 2 alpha-Zeacarotene + 0.447731 prot_standard => 2 H2O, water + 2 delta-Carotene  (chloroplast)
   Note: GPR unknown but connects the carotenoid metabolism

21. echinenone,reduced ferredoxin [iron-sulfur] cluster:oxygen 3-oxidoreductase (reversible), EC 1.14.15.24
   H2O, water + 2 Oxidized ferredoxin + 3'-Hydroxyechinenone + 18.4127 prot_G01021 => O2, oxygen + 2 H+, proton + 2 Reduced ferredoxin + Echinenone  (chloroplast)
   Genes: ATShahdara_4G32620

22. alpha-carotene,reduced ferredoxin [iron-sulfur] cluster:oxygen 3-oxidoreductase, EC 1.14.15.24
   O2, oxygen + 2 H+, proton + 2 Reduced ferredoxin + alpha-Carotene + 21.3723 prot_G01021 => H2O, water + 2 Oxidized ferredoxin + Zeinoxanthin  (chloroplast)
   Genes: ATShahdara_4G32620

23. echinenone,reduced ferredoxin [iron-sulfur] cluster:oxygen 3-oxidoreductase (reversible), EC 1.14.15.24
   H2O, water + 2 Oxidized ferredoxin + 3'-Hydroxyechinenone + 0.575142 prot_G01237 => O2, oxygen + 2 H+, proton + 2 Reduced ferredoxin + Echinenone  (chloroplast)
   Genes: ATShahdara_5G51410

24. alpha-carotene,reduced ferredoxin [iron-sulfur] cluster:oxygen 3-oxidoreductase, EC 1.14.15.24
   O2, oxygen + 2 H+, proton + 2 Reduced ferredoxin + alpha-Carotene + 0.559052 prot_G01237 => H2O, water + 2 Oxidized ferredoxin + Zeinoxanthin  (chloroplast)
   Genes: ATShahdara_5G51410

25. echinenone,reduced ferredoxin [iron-sulfur] cluster:oxygen 3-oxidoreductase (reversible), EC 1.14.15.24
   H2O, water + 2 Oxidized ferredoxin + 3-Hydroxyechinenone + 22.3403 prot_G01021 => O2, oxygen + 2 H+, proton + 2 Reduced ferredoxin + Echinenone  (chloroplast)
   Genes: ATShahdara_4G32620

26. zeinoxanthin,[reduced NADPH---hemoprotein reductase]:oxygen oxidoreductase (3-hydroxylating), EC 1.14.14.158
   O2, oxygen + H+, proton + [Reduced NADPH---hemoprotein reductase] + Zeinoxanthin + 13.8676 prot_G00800 => H2O, water + [Oxidized NADPH---hemoprotein reductase] + Lutein  (chloroplast)
   Genes: ATShahdara_3G48870

27. echinenone,reduced ferredoxin [iron-sulfur] cluster:oxygen 3-oxidoreductase (reversible), EC 1.14.15.24
   H2O, water + 2 Oxidized ferredoxin + 3-Hydroxyechinenone + 0.612239 prot_G01237 => O2, oxygen + 2 H+, proton + 2 Reduced ferredoxin + Echinenone  (chloroplast)
   Genes: ATShahdara_5G51410

28. beta-carotene,reduced ferredoxin [iron-sulfur] cluster:oxygen 3-oxidoreductase, EC 1.14.15.24
   O2, oxygen + 2 H+, proton + 2 Reduced ferredoxin + beta-Carotene + 24.9099 prot_G01021 => H2O, water + 2 Oxidized ferredoxin + beta-Cryptoxanthin  (chloroplast)
   Genes: ATShahdara_4G32620

29. 3'-hydroxyechinenone,reduced ferredoxin [iron-sulfur] cluster:oxygen 3-oxidoreductase (reversible), EC 1.14.15.24
   H2O, water + 2 Oxidized ferredoxin + Adonixanthin + 17.8972 prot_G01021 => O2, oxygen + 2 H+, proton + 2 Reduced ferredoxin + 3'-Hydroxyechinenone  (chloroplast)
   Genes: ATShahdara_4G32620

30. beta-carotene,reduced ferredoxin [iron-sulfur] cluster:oxygen 3-oxidoreductase, EC 1.14.15.24
   O2, oxygen + 2 H+, proton + 2 Reduced ferredoxin + beta-Carotene + 0.981764 prot_G01237 => H2O, water + 2 Oxidized ferredoxin + beta-Cryptoxanthin  (chloroplast)
   Genes: ATShahdara_5G51410

31. 3'-hydroxyechinenone,reduced ferredoxin [iron-sulfur] cluster:oxygen 3-oxidoreductase (reversible), EC 1.14.15.24
   H2O, water + 2 Oxidized ferredoxin + Adonixanthin + 0.587148 prot_G01237 => O2, oxygen + 2 H+, proton + 2 Reduced ferredoxin + 3'-Hydroxyechinenone  (chloroplast)
   Genes: ATShahdara_5G51410

32. beta-cryptoxanthin,reduced ferredoxin [iron-sulfur] cluster:oxygen 3-oxidoreductase, EC 1.14.15.24
   O2, oxygen + 2 H+, proton + 2 Reduced ferredoxin + beta-Cryptoxanthin + 22.0505 prot_G01021 => H2O, water + 2 Oxidized ferredoxin + Zeaxanthin  (chloroplast)
   Genes: ATShahdara_4G32620

33. 3-hydroxyechinenone,reduced ferredoxin [iron-sulfur] cluster:oxygen 3-oxidoreductase (reversible), EC 1.14.15.24
   H2O, water + 2 Oxidized ferredoxin + Adonixanthin + 17.8972 prot_G01021 => O2, oxygen + 2 H+, proton + 2 Reduced ferredoxin + 3-Hydroxyechinenone  (chloroplast)
   Genes: ATShahdara_4G32620

34. beta-cryptoxanthin,reduced ferredoxin [iron-sulfur] cluster:oxygen 3-oxidoreductase, EC 1.14.15.24
   O2, oxygen + 2 H+, proton + 2 Reduced ferredoxin + beta-Cryptoxanthin + 0.634635 prot_G01237 => H2O, water + 2 Oxidized ferredoxin + Zeaxanthin  (chloroplast)
   Genes: ATShahdara_5G51410

35. 3-hydroxyechinenone,reduced ferredoxin [iron-sulfur] cluster:oxygen 3-oxidoreductase (reversible), EC 1.14.15.24
   H2O, water + 2 Oxidized ferredoxin + Adonixanthin + 0.587148 prot_G01237 => O2, oxygen + 2 H+, proton + 2 Reduced ferredoxin + 3-Hydroxyechinenone  (chloroplast)
   Genes: ATShahdara_5G51410

36. echinenone,reduced ferredoxin [iron-sulfur] cluster:oxygen 3-oxidoreductase, EC 1.14.15.24
   O2, oxygen + 2 H+, proton + 2 Reduced ferredoxin + Echinenone + 24.7326 prot_G01021 => H2O, water + 2 Oxidized ferredoxin + 3'-Hydroxyechinenone  (chloroplast)
   Genes: ATShahdara_4G32620

37. alpha-carotene,[reduced NADPH---hemoprotein reductase]:oxygen oxidoreductase (3-hydroxylating) (reversible), EC 1.14.14.158
   H2O, water + [Oxidized NADPH---hemoprotein reductase] + alpha-Cryptoxanthin + 6.05711 prot_G00800 => O2, oxygen + H+, proton + [Reduced NADPH---hemoprotein reductase] + alpha-Carotene  (chloroplast)
   Genes: ATShahdara_3G48870

38. echinenone,reduced ferredoxin [iron-sulfur] cluster:oxygen 3-oxidoreductase, EC 1.14.15.24
   O2, oxygen + 2 H+, proton + 2 Reduced ferredoxin + Echinenone + 0.599858 prot_G01237 => H2O, water + 2 Oxidized ferredoxin + 3'-Hydroxyechinenone  (chloroplast)
   Genes: ATShahdara_5G51410

39. alpha-cryptoxanthin,reduced ferredoxin [iron-sulfur] cluster:oxygen 3-oxidoreductase (reversible), EC 1.14.15.24
   H2O, water + 2 Oxidized ferredoxin + Lutein + 14.3648 prot_G01021 => O2, oxygen + 2 H+, proton + 2 Reduced ferredoxin + alpha-Cryptoxanthin  (chloroplast)
   Genes: ATShahdara_4G32620

40. echinenone,reduced ferredoxin [iron-sulfur] cluster:oxygen 3-oxidoreductase, EC 1.14.15.24
   O2, oxygen + 2 H+, proton + 2 Reduced ferredoxin + Echinenone + 24.7326 prot_G01021 => H2O, water + 2 Oxidized ferredoxin + 3-Hydroxyechinenone  (chloroplast)
   Genes: ATShahdara_4G32620

41. alpha-cryptoxanthin,reduced ferredoxin [iron-sulfur] cluster:oxygen 3-oxidoreductase (reversible), EC 1.14.15.24
   H2O, water + 2 Oxidized ferredoxin + Lutein + 0.509535 prot_G01237 => O2, oxygen + 2 H+, proton + 2 Reduced ferredoxin + alpha-Cryptoxanthin  (chloroplast)
   Genes: ATShahdara_5G51410

42. echinenone,reduced ferredoxin [iron-sulfur] cluster:oxygen 3-oxidoreductase, EC 1.14.15.24
   O2, oxygen + 2 H+, proton + 2 Reduced ferredoxin + Echinenone + 0.599858 prot_G01237 => H2O, water + 2 Oxidized ferredoxin + 3-Hydroxyechinenone  (chloroplast)
   Genes: ATShahdara_5G51410

43. 3-hydroxyechinenone,reduced ferredoxin [iron-sulfur] cluster:oxygen 3-oxidoreductase, EC 1.14.15.24
   O2, oxygen + 2 H+, proton + 2 Reduced ferredoxin + 3-Hydroxyechinenone + 22.3403 prot_G01021 => H2O, water + 2 Oxidized ferredoxin + Adonixanthin  (chloroplast)
   Genes: ATShahdara_4G32620

44. 3-hydroxyechinenone,reduced ferredoxin [iron-sulfur] cluster:oxygen 3-oxidoreductase, EC 1.14.15.24
   O2, oxygen + 2 H+, proton + 2 Reduced ferredoxin + 3-Hydroxyechinenone + 0.612239 prot_G01237 => H2O, water + 2 Oxidized ferredoxin + Adonixanthin  (chloroplast)
   Genes: ATShahdara_5G51410

45. 3'-hydroxyechinenone,reduced ferredoxin [iron-sulfur] cluster:oxygen 3-oxidoreductase, EC 1.14.15.24
   O2, oxygen + 2 H+, proton + 2 Reduced ferredoxin + 3'-Hydroxyechinenone + 18.4127 prot_G01021 => H2O, water + 2 Oxidized ferredoxin + Adonixanthin  (chloroplast)
   Genes: ATShahdara_4G32620

46. 3'-hydroxyechinenone,reduced ferredoxin [iron-sulfur] cluster:oxygen 3-oxidoreductase, EC 1.14.15.24
   O2, oxygen + 2 H+, proton + 2 Reduced ferredoxin + 3'-Hydroxyechinenone + 0.575142 prot_G01237 => H2O, water + 2 Oxidized ferredoxin + Adonixanthin  (chloroplast)
   Genes: ATShahdara_5G51410

47. alpha-carotene,[reduced NADPH---hemoprotein reductase]:oxygen oxidoreductase (3-hydroxylating), EC 1.14.14.158
   O2, oxygen + H+, proton + [Reduced NADPH---hemoprotein reductase] + alpha-Carotene + 36.2152 prot_G00800 => H2O, water + [Oxidized NADPH---hemoprotein reductase] + alpha-Cryptoxanthin  (chloroplast)
   Genes: ATShahdara_3G48870

48. cytochrome P-450 reductase, EC 1.6.2.4
   Nicotinamide adenine dinucleotide phosphate - reduced + [Oxidized NADPH---hemoprotein reductase] + 0.447731 prot_standard => Nicotinamide adenine dinucleotide phosphate + [Reduced NADPH---hemoprotein reductase]  (chloroplast)
   Note: Probably in the ER; noother way to reduce this compound was found

49. cytochrome P-450 reductase (reversible), EC 1.6.2.4
   Nicotinamide adenine dinucleotide phosphate + [Reduced NADPH---hemoprotein reductase] + 0.447731 prot_standard => Nicotinamide adenine dinucleotide phosphate - reduced + [Oxidized NADPH---hemoprotein reductase]  (chloroplast)
   Note: Probably in the ER; noother way to reduce this compound was found

50. alpha-cryptoxanthin,reduced ferredoxin [iron-sulfur] cluster:oxygen 3-oxidoreductase, EC 1.14.15.24
   O2, oxygen + 2 H+, proton + 2 Reduced ferredoxin + alpha-Cryptoxanthin + 0.121077 prot_G01021 => H2O, water + 2 Oxidized ferredoxin + Lutein  (chloroplast)
   Genes: ATShahdara_4G32620

51. alpha-cryptoxanthin,reduced ferredoxin [iron-sulfur] cluster:oxygen 3-oxidoreductase, EC 1.14.15.24
   O2, oxygen + 2 H+, proton + 2 Reduced ferredoxin + alpha-Cryptoxanthin + 0.119238 prot_G01237 => H2O, water + 2 Oxidized ferredoxin + Lutein  (chloroplast)
   Genes: ATShahdara_5G51410

52. beta-carotene,reduced ferredoxin [iron-sulfur] cluster:oxygen 3-oxidoreductase, EC 1.14.15.24
   2 O2, oxygen + 4 H+, proton + 4 Reduced ferredoxin + beta-Carotene + 24.9099 prot_G01021 => 2 H2O, water + 4 Oxidized ferredoxin + Zeaxanthin  (chloroplast)
   Genes: ATShahdara_4G32620

53. zeaxanthin,NADH:oxygen oxidoreductase, EC 1.14.15.21
   2 O2, oxygen + 4 H+, proton + 4 Reduced ferredoxin + Zeaxanthin + 1.8113 prot_G01364 => 2 H2O, water + 4 Oxidized ferredoxin + Violaxanthin  (chloroplast)
   Genes: ATShahdara_5G65580

54. violaxanthin:ascorbate oxidoreductase, EC 1.23.5.1
   Ascorbate + Violaxanthin + 0.0132402 prot_G00116 => H2O, water + Dehydroascorbate + Antheraxanthin  (chloroplast)
   Genes: ATShahdara_1G17290

55. antheraxanthin:ascorbate oxidoreductase, EC 1.23.5.1
   Ascorbate + Antheraxanthin + 0.0132402 prot_G00116 => H2O, water + Dehydroascorbate + Zeaxanthin  (chloroplast)
   Genes: ATShahdara_1G17290

56. beta-carotene,reduced ferredoxin [iron-sulfur] cluster:oxygen 3-oxidoreductase, EC 1.14.15.24
   2 O2, oxygen + 4 H+, proton + 4 Reduced ferredoxin + beta-Carotene + 0.981764 prot_G01237 => 2 H2O, water + 4 Oxidized ferredoxin + Zeaxanthin  (chloroplast)
   Genes: ATShahdara_5G51410

57. carotenoid beta-end group lyase (decyclizing); 5.5.1.19
   delta-Carotene + 0.447731 prot_standard => alpha-Carotene  (chloroplast)

58. carotenoid psi-end group lyase (decyclizing); 5.5.1.18
   delta-Carotene + 1.45721 prot_Q38932 => epsilon-Carotene  (chloroplast)
   Genes: At5g57030

59. carotenoid psi-end group lyase (decyclizing); 5.5.1.18 (reversible)
   epsilon-Carotene + 2.03112 prot_Q38932 => delta-Carotene  (chloroplast)
   Genes: At5g57030

60. carotenoid beta-end group lyase (decyclizing), EC 5.5.1.19
   Lycopene + 0.447731 prot_standard => gamma-carotene  (chloroplast)

61. carotenoid beta-end group lyase (decyclizing), EC 5.5.1.19
   gamma-carotene + 0.447731 prot_standard => beta-Carotene  (chloroplast)

62. carotenoid psi-end group lyase (decyclizing); 5.5.1.18
   Lycopene + 2.96465 prot_G01323 => delta-Carotene  (chloroplast)
   Genes: ATShahdara_5G55680

63. carotenoid psi-end group lyase (decyclizing); 5.5.1.18 (reversible)
   alpha-Zeacarotene + 1.67564 prot_Q38932 => all-trans-Neurosporene  (chloroplast)
   Genes: At5g57030

64. carotenoid beta-end group lyase (decyclizing); 5.5.1.19
   all-trans-Neurosporene + 61.163 prot_Q38933 => beta-Zeacarotene  (chloroplast)
   Genes: At3g10230

65. carotenoid beta-end group lyase (decyclizing); 5.5.1.19 (reversible)
   beta-Zeacarotene + 61.163 prot_Q38933 => all-trans-Neurosporene  (chloroplast)
   Genes: At3g10230

66. carotenoid psi-end group lyase (decyclizing); 5.5.1.18
   all-trans-Neurosporene + 1.15084 prot_Q38932 => alpha-Zeacarotene  (chloroplast)
   Genes: At5g57030

67. carotenoid beta-end group lyase (decyclizing); 5.5.1.19
   beta-Zeacarotene + 61.163 prot_Q38933 => 7,8-Dihydro-beta-carotene  (chloroplast)
   Genes: At3g10230

68. carotenoid beta-end group lyase (decyclizing); 5.5.1.19 (reversible)
   7,8-Dihydro-beta-carotene + 61.163 prot_Q38933 => beta-Zeacarotene  (chloroplast)
   Genes: At3g10230

69. 15-cis-phytoene:acceptor oxidoreductase, EC 1.3.5.5, 1.3.99.30
   all-trans-Phytofluene + Nicotinamide adenine dinucleotide + 0.264917 prot_G01165 => Nicotinamide adenine dinucleotide - reduced + H+, proton + all-trans-zeta-Carotene  (chloroplast)
   Genes: ATShahdara_4G21140

Genes: ATShahdara_5G24910, At5g17230, ATShahdara_4G21140, At3g10230, ATShahdara_5G65580, At5g57030, ATShahdara_5G55680, ATShahdara_1G17290, ATShahdara_4G32620, ATShahdara_5G51410, ATShahdara_3G48870, At1g10830

Subsystem: Carotenoid metabolism